Central Metabolism in an organism or community that the file does not name
Subsystem of SRR9206439.asm1 (Gibbons-Lab/2021_microbiome_course_data), a genome-scale metabolic model of an organism or community that the file does not name. It holds 7 reactions and 8 genes.
The model file names no subsystems; reactions are grouped by the subsystem or pathway that their identifiers have in BiGG, VMH, KEGG or MetaCyc, so a group may be only a fragment of its pathway.

- 3-Hydroxypropanal + H+ + Nicotinamide adenine dinucleotide - reduced ⇌ 1,3-Propanediol + Nicotinamide adenine dinucleotide in the cytosol. 1,3-propanediol dehydrogenase (EC 1.1.1.202), encoded by k141_2_89. Rhea 23188, 23189; KEGG R03119; MetaNetX MNXR94691.
- Butanoyl-CoA ⇌ Isobutyryl-CoA in the cytosol. Isobutyryl-CoA mutase (EC 5.4.99.13), encoded by k141_108_255. Rhea 13141, 13142; KEGG R01181; MetaNetX MNXR100777.
- Myo-Inositol + Nicotinamide adenine dinucleotide → 2-Inosose + H+ + Nicotinamide adenine dinucleotide - reduced in the cytosol. Inositol 2-dehydrogenase (EC 1.1.1.18), encoded by k141_92_121. Rhea 16949, 16950; KEGG R01183; MetaNetX MNXR100842.
- Acetoacetate + Succinyl-CoA ⇌ Acetoacetyl-CoA + Succinate in the cytosol. 3-oxoacid CoA-transferase (Succinyl-CoA: acetoacetate) (EC 2.8.3.5), encoded by k141_59_79. Rhea 25480, 25481; KEGG R00410; MetaNetX MNXR102148.
- 2 H+ [periplasm] + Menaquinone 8 [cytosol] + Succinate [cytosol] → Fumarate [cytosol] + 2 H+ [cytosol] + Menaquinol 8 [cytosol]. Fumarate reductase / succinate dehydrogenase (irreversible) (periplasmic, membrane potential dissipating), encoded by k141_36_94 and k141_36_95 and k141_36_96. MetaNetX MNXR99638.
- ATP + Phosphate + Pyruvate → AMP + H+ + Phosphoenolpyruvate + Diphosphate in the cytosol. Pyruvate,phosphate dikinase. (EC 2.7.9.1), encoded by k141_97_42. Rhea 10756, 10757; KEGG R00206; MetaNetX MNXR103107.
- Vinylacetyl-CoA ⇌ Crotonoyl-CoA in the cytosol. Vinylacetyl-CoA Delta-isomerase (EC 5.3.3.3), no gene assigned. Rhea 10572, 10573; KEGG R03031; MetaNetX MNXR105181.